Cardiolipin Biosynthesis CL(8:0/i-12:0/i-14:0/a-15:0) (SMP0429676)

Organism: Mus musculus
Category: Metabolite Pathway / Metabolic

Description
Cardiolipin (CL) is an important component of the inner mitochondrial membrane where it constitutes about 20% of the total lipid composition. It is essential for the optimal function of numerous enzymes that are involved in mitochondrial energy metabolism (Wikipedia). Cardiolipin biosynthesis occurs mainly in the mitochondria, but there also exists an alternative synthesis route for CDP-diacylglycerol that takes place in the endoplasmic reticulum. This second route may supplement this pathway. All membrane-localized enzymes are coloured dark green in the image. First, dihydroxyacetone phosphate (or glycerone phosphate) from glycolysis is used by the cytosolic enzyme glycerol-3-phosphate dehydrogenase [NAD(+)] to synthesize sn-glycerol 3-phosphate. Second, the mitochondrial outer membrane enzyme glycerol-3-phosphate acyltransferase esterifies an acyl-group to the sn-1 position of sn-glycerol 3-phosphate to form 1-acyl-sn-glycerol 3-phosphate (lysophosphatidic acid or LPA). Third, the enzyme 1-acyl-sn-glycerol-3-phosphate acyltransferase converts LPA into phosphatidic acid (PA or 1,2-diacyl-sn-glycerol 3-phosphate) by esterifying an acyl-group to the sn-2 position of the glycerol backbone. PA is then transferred to the inner mitochondrial membrane to continue cardiolipin synthesis. Fourth, magnesium-dependent phosphatidate cytidylyltransferase catalyzes the conversion of PA into CDP-diacylglycerol. Fifth, CDP-diacylglycerol--glycerol-3-phosphate 3-phosphatidyltransferase synthesizes phosphatidylglycerophosphate (PGP). Sixth, phosphatidylglycerophosphatase and protein-tyrosine phosphatase dephosphorylates PGP to form phosphatidylglycerol (PG). Last, cardiolipin synthase catalyzes the synthesis of cardiolipin by transferring a phosphatidyl group from a second CDP-diacylglycerol to PG. It requires a divalent metal cation cofactor.

References
PMID 3027100, PMID 3755721, PMID 3015943, PMID 1721057, PMID 16682971, PMID 16141072